One subsystem of 585528.15 (emmamglass/bacterialvaginosis_interactions), a genome-scale metabolic model of Gardnerella vaginalis ATCC 14018 = JCM 11026: 8 reactions and 6 genes.
The model file names no subsystems; reactions are grouped by the subsystem or pathway that their identifiers have in BiGG, VMH, KEGG or MetaCyc, so a group may be only a fragment of its pathway.
Gene identifiers with a prefix, such as gvg:HMPREF0421_20470, appear to be sequence matches in KEGG and can belong to other species.

- UDP-N-acetylmuramoyl-L-alanyl-D-glutamyl-L-lysine + ATP + Ala-Ala <=> UDP-N-acetylmuramoyl-L-alanyl-D-glutamyl-L-lysyl-D-alanyl-D-alanine + ADP + Phosphate + H+ in the cytosol. Udp-N-Acetylmuramoyl-L-Alanyl-D-Glutamyl-L-Lysine:Alanyl-D-Alanine Ligase (Adp-Forming) (EC 6.3.2.10), encoded by gvg:HMPREF0421_20470 or slac:SKTS_14590.
- Bactoprenyl diphosphate + H2O => Phosphate + 2 H+ + Undecaprenylphosphate in the cytosol. Undecaprenyl-diphosphate phosphohydrolase (EC 3.6.1.27), encoded by lje:BUE77_02575.
- UDPMurAc(oyl-L-Ala-D-gamma-Glu-L-Lys-D-Ala-D-Ala) + Undecaprenylphosphate <=> MurAc(oyl-L-Ala-D-gamma-Glu-L-Lys-D-Ala-D-Ala)-diphospho- undecaprenol + UMP in the cytosol. Udpmurac(Oyl-L-Ala-D-Gamma-Glu-L-Lys-D-Ala-D-Ala):Undecaprenyl-Phosphate Phospho-N-Acetylmuramoyl-Pentapeptide-Transferase (EC 2.7.8.13), encoded by gvg:HMPREF0421_20471.
- Undecaprenylphosphate + UDP-N-acetylmuramoyl-L-alanyl-D-glutamyl-6-carboxy-L-lysyl-D-alanyl- D-alanine <=> UMP + Undecaprenyl-diphospho-N-acetylmuramoyl-L-alanyl-D-glutamyl-meso-2-6-diaminopimeloyl-D-alanyl-D-alanine in the cytosol. Udp-N-Acetylmuramoyl-L-Alanyl-Gamma-D-Glutamyl-Meso-2,6-Diaminopimeloyl-D-Alanyl-D-Alanine:Undecaprenyl-Phosphate Phospho-N-Acetylmuramoyl-Pentapeptide-Transferase (EC 2.7.8.13), encoded by gvg:HMPREF0421_20471.
- Undecaprenyl-diphospho-N-acetylmuramoyl-L-alanyl-D-glutamyl-meso-2-6-diaminopimeloyl-D-alanyl-D-alanine + UDP-N-acetylglucosamine <=> Undecaprenyl-diphospho-N-acetylmuramoyl--N-acetylglucosamine-L-ala-D-glu-meso-2-6-diaminopimeloyl-D-ala-D-ala + UDP in the cytosol. Udp-N-Acetyl-D-Glucosamine:Undecaprenyl-Diphospho-N-Acetylmuramoyl-L-Alanyl-Gamma-D-Glutamyl-Meso-2,6-Diaminopimeloyl-D-Alanyl-D-Alanine 4-Beta-N-Acetylglucosaminlytransferase (EC 2.4.1.227), encoded by gvg:HMPREF0421_20474 or lxy:O159_16300.
- MurAc(oyl-L-Ala-D-gamma-Glu-L-Lys-D-Ala-D-Ala)-diphospho- undecaprenol + UDP-N-acetylglucosamine <=> Undecaprenyl-diphospho-N-acetylmuramoyl-(N-acetylglucosamine)-L-alanyl-gamma-D-glutamyl-L-lysyl-D-alanyl-D-alanine + UDP in the cytosol. Udp-N-Acetyl-D-Glucosamine:N-Acetyl-Alpha-D-Muramyl(Oyl-L-Ala-Gamma-D-Glu-L-Lys-D-Ala-D-Ala)-Diphosphoundecaprenol 4-Beta-N-Acetylglucosaminlytransferase (EC 2.4.1.227), encoded by gvg:HMPREF0421_20474 or lxy:O159_16300.
- ATP + L-Lysine + UDP-N-acetylmuramoyl-L-alanyl-D-glutamate => UDP-N-acetylmuramoyl-L-alanyl-gamma-D-glutamyl-L-lysine + ADP + Phosphate + H+ in the cytosol. UDP-N-acetylmuramoyl-L-alanyl-D-glutamate:L-lysine ligase (EC 6.3.2.7), no gene assigned.
- ATP + Ala-Ala + UDP-N-acetylmuramoyl-L-alanyl-gamma-D-glutamyl-L-lysine => UDPMurAc(oyl-L-Ala-D-gamma-Glu-L-Lys-D-Ala-D-Ala) + ADP + Phosphate + H+ in the cytosol. UDP-N-acetylmuramoyl-L-alanyl-D-glutamyl-L-lysine:alanyl-D-alanine (EC 6.3.2.10), no gene assigned.

Genes: gvg:HMPREF0421_20474, lxy:O159_16300, gvg:HMPREF0421_20470, slac:SKTS_14590, lje:BUE77_02575, gvg:HMPREF0421_20471

Subsystem: Peptidoglycan biosynthesis